One subsystem of model_modified (SysBioChalmers/EnzymeConstrained_humanModels), a genome-scale metabolic model of Homo sapiens: 93 reactions and 66 genes.

1. HMR_0448, EC 2.7.1.30
   ATP + glycerol -> ADP + H+ + sn-glycerol-3-phosphate  (mitochondria)
   Genes: GK5 or GK
   Evidence: PMID 6316940

2. HMR_0579, EC 2.3.1.15
   acyl-CoA-CL pool + sn-glycerol-3-phosphate -> 1-acylglycerol-3P-CL pool + CoA  (mitochondria)
   Genes: GPAM or GPAT3 or GPAT4
   Evidence: PMID 12573444, 17170135, 17389595

3. HMR_0580, EC 2.3.1.51
   1-acylglycerol-3P-CL pool + acyl-CoA-CL pool -> CoA + phosphatidate-CL pool  (mitochondria)
   Genes: ABHD5 or AGPAT4 or MBOAT2 or AGPAT5 or AGPAT3 or AGPAT2 or MBOAT1 or LCLAT1 or AGPAT1
   Evidence: PMID 16620771

4. HMR_0581, EC 2.7.7.41
   CTP + H+ + phosphatidate-CL pool -> CDP-diacylglycerol-CL pool + PPi  (mitochondria)
   Genes: CDS2 or CDS1
   Evidence: PMID 1330695, 9115637

5. CDP-Diacylglycerol-Glycerol-3-Phosphate 3-Phosphatidyltransferase, EC 2.7.8.5
   CDP-diacylglycerol-CL pool + sn-glycerol-3-phosphate -> CMP + PGP-CL pool  (mitochondria)
   Genes: PGS1
   Evidence: PMID 10799718, 12531542, 566612

6. HMR_0584, EC 3.1.3.27
   H2O + PGP-CL pool -> PG-CL pool + Pi  (mitochondria)
   Evidence: PMID 10799718, 12531542, 566612

7. CDP-Diacylglycerol:Phosphatidylglycerol 3-Phosphatidyltransferase, EC 2.7.8.-
   CDP-diacylglycerol-CL pool + PG-CL pool -> CL pool + CMP  (mitochondria)
   Genes: CRLS1
   Evidence: PMID 10799718, 12531542, 1550861, 566612, 7833797

8. HMR_0450, EC 2.7.1.30
   ATP + glycerol -> ADP + H+ + sn-glycerol-3-phosphate  (cytosol)
   Genes: GK5 or GK
   Evidence: PMID 15845384, 6316940

9. HMR_0483, EC 1.1.5.3
   sn-glycerol-3-phosphate [cytosol] + ubiquinone [mitochondria] -> DHAP [cytosol] + ubiquinol [mitochondria]
   Genes: GPD2
   Evidence: PMID 11955283, 2115809, 2923620, 3338458, 340460, 8401296, 8549872, 8579375, 9171333, 9244403, 9559543

10. HMR_0479, EC 1.1.1.8
   DHAP + H+ + NADH -> NAD+ + sn-glycerol-3-phosphate  (cytosol)
   Genes: GPD1L
   Evidence: PMID 17045662, 7772607

11. HMR_0482, EC 1.1.5.3
   FAD + sn-glycerol-3-phosphate -> DHAP + FADH2  (cytosol)
   Genes: GPD2

12. Phosphatidyl-CMP: Glycerophosphate Phosphatidyltransferase, EC 2.7.8.11
   CDP-diacylglycerol-LD-PI pool + sn-glycerol-3-phosphate -> CMP + H+ + PGP-CL pool  (cytosol)
   Genes: PGS1
   Evidence: PMID 10799718

13. Phosphatidylglycerol Phosphate Phosphatase (Homo Sapiens), EC 3.1.3.27
   H2O + PGP-CL pool -> Pi + PG-CL pool  (cytosol)
   Genes: PTPMT1
   Evidence: PMID 10799718

14. Cardiolipin Synthase (Homo Sapiens), EC 2.3.1.21
   CDP-diacylglycerol-LD-PI pool + PG-CL pool -> CL pool + CMP + H+  (cytosol)
   Genes: CRLS1
   Evidence: PMID 10799718

15. HMR_0481, EC 1.1.1.8
   DHAP + H+ + NADH -> NAD+ + sn-glycerol-3-phosphate  (peroxisome)
   Genes: GPD1L
   Evidence: PMID 17045662, 7772607

16. HMR_0589, EC 2.3.1.51
   1-acylglycerol-3P-LD-PC pool + acyl-CoA-LD-PC pool -> CoA + phosphatidate-LD-PC pool  (cytosol)
   Genes: ABHD5 or AGPAT4 or MBOAT2 or AGPAT5 or AGPAT3 or AGPAT2 or MBOAT1 or LCLAT1 or AGPAT1
   Evidence: PMID 16620771

17. Phosphatidate Phosphatase, EC 3.1.3.4
   H2O + phosphatidate-LD-PC pool -> 1,2-diacylglycerol-LD-PC pool + Pi  (cytosol)
   Genes: PLPP1 or LPIN2 or PLPPR2 or LPIN1 or PLPP5
   Evidence: PMID 8403799, 9370313

18. Diacylglycerol Cholinephosphotransferase, EC 2.7.8.2
   1,2-diacylglycerol-LD-PC pool + CDP-choline + H+ -> CMP + PC-LD pool  (cytosol)
   Genes: CEPT1
   Evidence: PMID 3029085, 6295501

19. HMR_0623, EC 2.7.8.29
   PC-LD pool + serine -> choline + PS-LD pool  (cytosol)
   Genes: PTDSS1
   Evidence: PMID 10718344, 10600531

20. HMR_0636, EC 2.7.1.32
   ATP + choline -> ADP + H+ + phosphocholine  (cytosol)
   Genes: CHKB or CHKA
   Evidence: PMID 11964179, 1618328, 199433, 9370318

21. HMR_0638, EC 2.7.7.15
   CTP + H+ + phosphocholine -> CDP-choline + PPi  (cytosol)
   Genes: PCYT1A
   Evidence: PMID 10480912, 2557076, 8385107, 9593753

22. HMR_0468, EC 2.7.8.2
   1,2-diacylglycerol-bile-PC pool + CDP-choline + H+ -> bile-PC pool + CMP  (cytosol)
   Genes: CEPT1
   Evidence: PMID 3029085, 6295501

23. HMR_0627, EC 4.1.1.65
   H+ + PS-LD pool -> CO2 + PE-LD pool  (cytosol)
   Genes: PISD

24. HMR_0622, EC 2.7.8.29
   PE-LD pool + serine -> ethanolamine + PS-LD pool  (cytosol)
   Genes: PTDSS2
   Evidence: PMID 15052332

25. HMR_0648, EC 2.7.1.82
   ATP + ethanolamine -> ADP + ethanolamine-phosphate + H+  (cytosol)
   Genes: CHKB or CHKA or ETNK1
   Evidence: PMID 216713, 9370318

26. HMR_0651, EC 2.7.7.14
   CTP + ethanolamine-phosphate + H+ -> CDP-ethanolamine + PPi  (cytosol)
   Genes: PCYT2
   Evidence: PMID 8385107

27. Ethanolaminephosphotransferase, EC 2.7.8.1
   1,2-diacylglycerol-LD-PE pool + CDP-ethanolamine -> CMP + PE-LD pool  (cytosol)
   Genes: CEPT1 or SELENOI
   Evidence: PMID 17132865

28. Phospholipase D, EC 3.1.4.4
   H2O + PE-LD pool -> ethanolamine + phosphatidate-LD-PE pool  (cytosol)
   Genes: PLD1 or PLD3 or PLD2
   Evidence: PMID 1869526

29. Phosphatidate Phosphatase, EC 3.1.3.4
   H2O + phosphatidate-LD-PE pool -> 1,2-diacylglycerol-LD-PE pool + Pi  (cytosol)
   Genes: PLPP1 or LPIN2 or PLPPR2 or LPIN1 or PLPP5
   Evidence: PMID 8403799, 9370313

30. HMR_0643, EC 3.1.1.4
   H2O + PE-LD pool -> 1-acyl-PE pool + fatty acid-LD-PE pool  (cytosol)
   Genes: PLA2G4C or PLA2G12A or JMJD7-PLA2G4B or PLAAT3 or PLA2G6 or PLA2G4B

31. HMR_0644, EC 2.3.1.23
   1-acyl-PE pool + acyl-CoA-LD-PE pool -> CoA + PE-LD pool  (cytosol)
   Genes: LPCAT3 or LPCAT1 or LPCAT4

32. S-Adenosyl-L-Methionine:Phosphatidylethanolamine N-Methyltransferase, EC 2.1.1.17
   PE-LD pool + SAM -> PE-NME-LD pool + SAH  (cytosol)
   Genes: PEMT

33. S-Adenosyl-L-Methionine:Phosphatidyl-N-Methylethanolamine N-Methyltransferase, EC 2.1.1.17
   PE-NME-LD pool + SAM -> H+ + PPE-NME2-LD pool + SAH  (cytosol)
   Genes: PEMT
   Evidence: PMID 12431977

34. S-Adenosyl-L-Methionine:Phosphatidyl-N-Dimethylethanolamine N-Methyltransferase, EC 2.1.1.17
   H+ + PPE-NME2-LD pool + SAM -> PC-LD pool + SAH  (cytosol)
   Genes: PEMT
   Evidence: PMID 12431977

35. Phospholipase D, EC 3.1.4.4
   H2O + PC-LD pool -> choline + phosphatidate-LD-PC pool  (cytosol)
   Genes: PLD1 or PLD3 or PLD2
   Evidence: PMID 10425394, 10818442, 1869526

36. HMR_0630, EC 3.1.1.4
   H2O + PC-LD pool -> 2-lysolecithin pool + fatty acid-LD-PC pool  (cytosol)
   Genes: PLA2G4C or PLA2G12A or JMJD7-PLA2G4B or PLAAT3 or PLA2G6 or PLA2G4B
   Evidence: PMID 11275266, 14744027, 7356635

37. HMR_0632, EC 2.3.1.23
   2-lysolecithin pool + acyl-CoA-LD-PC pool -> CoA + PC-LD pool  (cytosol)
   Genes: LPCAT3 or LPCAT1 or LPCAT4

38. Phosphatidylcholine:Sterol O-Acyltransferase, EC 2.3.1.43
   cholesterol + PC-LD pool -> 2-lysolecithin pool + cholesterol-ester pool  (cytosol)
   Genes: LCAT
   Evidence: PMID 4335615, 4340992, 9829992

39. HMR_0633, EC 3.1.1.5
   2-lysolecithin pool + H2O -> fatty acid-LD-PC pool + sn-glycerol-3-PC  (cytosol)
   Genes: LYPLA2 or PNPLA6 or PLA2G15 or LYPLA1 or PNPLA8

40. HMR_0635, EC 3.1.4.2
   H2O + sn-glycerol-3-PC -> choline + H+ + sn-glycerol-3-phosphate  (cytosol)
   Genes: GPCPD1

41. Glycerophosphocholine Phosphodiesterase, EC 3.1.4.2
   H2O + sn-glycerol-3-PC -> choline + H+ + Glycerol 2-Phosphate  (cytosol)
   Genes: GPCPD1
   Evidence: PMID 182119, 3829393

42. HMR_0645, EC 3.1.1.5
   1-acyl-PE pool + H+ + H2O -> fatty acid-LD-PE pool + sn-glycerol-3-PE  (cytosol)
   Genes: LYPLA2 or PNPLA6 or PLA2G15 or LYPLA1 or PNPLA8

43. HMR_0646, EC 3.1.4.2
   H2O + sn-glycerol-3-PE -> ethanolamine + H+ + sn-glycerol-3-phosphate  (cytosol)
   Genes: GPCPD1

44. HMR_0615, EC 2.7.8.1
   1,2-diacylglycerol-LD-PS pool + CDP-ethanolamine -> CMP + H+ + PE-PS-LD pool  (cytosol)
   Genes: CEPT1 or SELENOI
   Evidence: PMID 17132865

45. HMR_0616, EC 4.1.1.65
   CO2 + PE-PS-LD pool -> PS-LD pool  (cytosol)
   Genes: PISD
   Evidence: PMID 15052332, 6859873, 9211308

46. HMR_0660, EC 3.1.4.4
   H2O + PS-LD pool -> phosphatidate-LD-PS pool + serine  (cytosol)
   Genes: PLD1 or PLD3 or PLD2
   Evidence: PMID 11182251

47. HMR_0599, EC 3.1.3.4
   H2O + phosphatidate-LD-PS pool -> 1,2-diacylglycerol-LD-PS pool + Pi  (cytosol)
   Genes: PLPP1 or LPIN2 or PLPPR2 or LPIN1 or PLPP5
   Evidence: PMID 8403799, 9370313

48. HMR_0590, EC 2.3.1.51
   1-acylglycerol-3P-LD-PE pool + acyl-CoA-LD-PE pool -> CoA + phosphatidate-LD-PE pool  (cytosol)
   Genes: ABHD5 or AGPAT4 or MBOAT2 or AGPAT5 or AGPAT3 or AGPAT2 or MBOAT1 or LCLAT1 or AGPAT1
   Evidence: PMID 16620771

49. HMR_0591, EC 2.3.1.51
   1-acylglycerol-3P-LD-PS pool + acyl-CoA-LD-PS pool -> CoA + phosphatidate-LD-PS pool  (cytosol)
   Genes: ABHD5 or AGPAT4 or MBOAT2 or AGPAT5 or AGPAT3 or AGPAT2 or MBOAT1 or LCLAT1 or AGPAT1
   Evidence: PMID 16620771

50. HMR_0592, EC 2.3.1.51
   1-acylglycerol-3P-LD-PI pool + acyl-CoA-LD-PI pool -> CoA + phosphatidate-LD-PI pool  (cytosol)
   Genes: ABHD5 or AGPAT4 or MBOAT2 or AGPAT5 or AGPAT3 or AGPAT2 or MBOAT1 or LCLAT1 or AGPAT1
   Evidence: PMID 16620771

51. HMR_0600, EC 3.1.3.4
   H2O + phosphatidate-LD-PI pool -> 1,2-diacylglycerol-LD-PI pool + Pi  (cytosol)
   Genes: PLPP1 or LPIN2 or PLPPR2 or LPIN1 or PLPP5
   Evidence: PMID 8403799, 9370313

52. HMR_0607, EC 2.7.7.41
   CDP-diacylglycerol-LD-PI pool + PPi <-> CTP + phosphatidate-LD-PI pool  (cytosol)
   Genes: CDS2 or CDS1
   Evidence: PMID 1330695, 9370329

53. 1-Acylglycerol-3-Phosphate O-Acyltransferase, EC 2.3.1.51
   1-acylglycerol-3P-LD-SM pool + acyl-CoA-LD-SM pool -> CoA + phosphatidate-LD-SM pool  (cytosol)
   Genes: ABHD5 or AGPAT4 or MBOAT2 or AGPAT5 or AGPAT3 or AGPAT2 or MBOAT1 or LCLAT1 or AGPAT1
   Evidence: PMID 16620771

54. Phosphatidate Phosphatase, EC 3.1.3.4
   H2O + phosphatidate-LD-SM pool -> 1,2-diacylglycerol-LD-SM pool + Pi  (cytosol)
   Genes: PLPP1 or LPIN2 or PLPPR2 or LPIN1 or PLPP5
   Evidence: PMID 8403799, 9370313

55. HMR_0594, EC 2.3.1.51
   1-acylglycerol-3P-bile-PC pool + acyl-CoA-bile-PC pool -> CoA + phosphatidate-bile-PC pool  (cytosol)
   Genes: ABHD5 or AGPAT4 or MBOAT2 or AGPAT5 or AGPAT3 or AGPAT2 or MBOAT1 or LCLAT1 or AGPAT1
   Evidence: PMID 16620771

56. HMR_0602, EC 3.1.3.4
   H2O + phosphatidate-bile-PC pool -> 1,2-diacylglycerol-bile-PC pool + Pi  (cytosol)
   Genes: PLPP1 or LPIN2 or PLPPR2 or LPIN1 or PLPP5
   Evidence: PMID 15258914, 17463059

57. HMR_0610, EC 2.7.8.11
   CDP-diacylglycerol-LD-PI pool + inositol -> CMP + H+ + PI pool  (cytosol)
   Genes: CDIPT
   Evidence: PMID 9370331

58. Formation of 1-Palmitoylglycerophosphoinositol by Phospholipase A2, EC 3.1.1.4
   H2O + PI pool -> H+ + R Total 2 Position + 1-Palmitoylglycerophosphoinositol  (cytosol)
   Genes: PLA2G12A or PLA2G6 or PLA2G4B
   Evidence: PMID 1464738

59. Formation of 1-Arachidonoylglycerophosphoinositol by Phospholipase A2, EC 3.1.1.4
   H2O + PI pool -> H+ + R Total 2 Position + 1-Arachidonoylglycerophosphoinositol  (cytosol)
   Genes: PLA2G12A or PLA2G6 or PLA2G4B
   Evidence: PMID 1464738

60. HMR_0613, EC 2.7.8.11
   CDP-diacylglycerol-LD-PI pool + inositol -> CMP + H+ + PI pool  (endoplasmic reticulum)
   Genes: CDIPT
   Evidence: PMID 9370331

61. Acetylcholinesterase, EC 3.1.1.7, 3.1.1.8
   acetylcholine + H2O -> acetate + choline + H+  (cytosol)
   Genes: BCHE

62. HMR_7591, EC 1.1.1.2
   1-acylglycerol-3P-LD-TG1 pool + NADP+ <-> acylglycerone-phosphate + H+ + NADPH  (cytosol)
   Genes: AKR1A1
   Evidence: PMID 7669785

63. HMR_7594, EC 2.5.1.26
   acylglycerone-phosphate + hexadecanol -> alkyl-glycerone-3-phosphate + palmitate  (peroxisome)
   Genes: AGPS

64. HMR_7597
   alkyl-glycerone-3-phosphate + fatty acid-LD-TG2 pool -> 2-acyl-1-alkyl-sn-glycero-3-phosphate + H2O  (cytosol)

65. HMR_7601, EC 1.14.99.19
   1-alkyl-2-acylglycerophosphoethanolamine + H+ + NADPH + O2 -> 2 H2O + NADP+ + O-1-alk-1-enyl-2-acyl-sn-glycero-3-phosphoethanolamine  (cytosol)

66. ATP:Glycerone Phosphotransferase, EC 2.7.1.29
   ATP + glycerone -> ADP + DHAP + H+  (extracellular)
   Genes: TKFC

67. HMR_8421, EC 3.1.1.7, 3.1.1.8
   acetylcholine + H2O -> acetate + choline + H+  (extracellular)
   Genes: BCHE

68. HMR_8523, EC 3.1.4.4
   H2O + PC-LD pool -> choline + phosphatidate-LD-PC pool  (Golgi apparatus)
   Genes: PLD1 or PLD3 or PLD2

69. Diacylglycerol Phosphate Kinase (Homo Sapiens), EC 2.7.1.107
   1,2-diacylglycerol-LD-TAG pool + ATP <-> ADP + H+ + phosphatidate-LD-TAG pool  (nucleus)
   Genes: DGKZ

70. Phosphatidylethanolamine N-Methyltransferase, EC 2.1.1.17
   PE-LD pool + 3 SAM -> 3 H+ + PC-LD pool + 3 SAH  (endoplasmic reticulum)
   Genes: PEMT
   Evidence: PMID 9989271

71. HMR_8525, EC 3.1.4.4
   H2O + PC-LD pool -> choline + phosphatidate-LD-PC pool  (endoplasmic reticulum)
   Genes: PLD1 or PLD3 or PLD2

72. Phosphatidylserine Decarboxylase, EC 4.1.1.65
   H+ + PS-LD pool -> CO2 + PE-LD pool  (mitochondria)
   Genes: PISD
   Evidence: PMID 15052331, 9370338

73. Phosphatidylethanolamine N-Methyltransferase, EC 2.1.1.17
   PE-LD pool + 3 SAM -> 3 H+ + 3 SAH + PC-LD pool  (mitochondria)
   Genes: PEMT
   Evidence: PMID 9989271

74. Choline Phosphatase, EC 3.1.4.4
   H2O + PC-LD pool -> choline + H+ + phosphatidate-LD-TAG pool  (mitochondria)
   Genes: PLD1
   Evidence: PMID 11481335, 8530346

75. Alcohol Dehydrogenase (NADP+), EC 1.1.1.2
   alkyl-glycerone-3-phosphate + H+ + NADPH -> NADP+ + 1-Alkyl-Sn-Glycerol 3-Phosphate  (cytosol)
   Genes: AKR1A1
   Evidence: PMID 3615425

76. Formation of O-Arachidonoyl Ethanolamine, EC 3.1.2.2
   H2O + 1-Arachidonoyl-Sn-Glycero-3-Phosphoethanolamine -> H+ + phosphatidate-LD-TAG pool + O-Arachidonoyl Ethanolamine  (extracellular)
   Genes: PLD1 or PLD2
   Evidence: PMID 19126434

77. Formation of C12:0-Ethanolamide
   H2O + 1-Didecanoylglycerophosphoethanolamine (C12:0 Pe) -> phosphatidate-LD-TAG pool + C12:0-Ethanolamide, Didecanoyl Ethanolamide  (extracellular)
   Genes: PLD1 or PLD2
   Evidence: PMID 19126434

78. Formation of Dihomo-Gamma-Linolenoyl Ethanolamide
   H2O + 1-Dihomo-Linolenoylglycerophosphoethanolamine (20:3, Delta 8, 11, 14) -> phosphatidate-LD-TAG pool + Dihomo-Gamma-Linolenoyl Ethanolamide  (extracellular)
   Genes: PLD1 or PLD2
   Evidence: PMID 19126434

79. Formation of Docosahexaenoyl Ethanolamide
   H2O + 1-Docosahexenoylglyceroethanolamine (Delta 4, 7, 10, 13, 16, 19), Lpe (22:6) -> phosphatidate-LD-TAG pool + Docosahexaenoyl Ethanolamide  (extracellular)
   Genes: PLD1 or PLD2
   Evidence: PMID 19126434

80. Formation of Docosatetraenoyl Ethanolamide (22:4, Delta 7, 10, 13, 16)
   H2O + 1-Docosatetraenoyglycerophosphoethanolamine (22:4, Delta 7, 10, 13, 16) -> phosphatidate-LD-TAG pool + Docosatetraenoyl Ethanolamide (22:4, Delta 7, 10, 13, 16)  (extracellular)
   Genes: PLD1 or PLD2
   Evidence: PMID 19126434

81. Formation of Heptadecanoyl Thanolamide (C17:0)
   H2O + 1-Pentadecanoylglycerophosphoethanolamine (C15:0 Pe) -> phosphatidate-LD-TAG pool + Heptadecanoyl Thanolamide (C17:0)  (extracellular)
   Genes: PLD1 or PLD2
   Evidence: PMID 19126434

82. Formation of C16:1-Ethanolamide
   H2O + 1-Hexadecenoylglycerophosphoethanolamine (C16:1 Pe, Delta 9) -> phosphatidate-LD-TAG pool + Hexadecenoyl Ethanolamide, C16:1-Ethanolamide (Delta 9)  (extracellular)
   Genes: PLD1 or PLD2
   Evidence: PMID 19126434

83. Formation of Oleoyl Ethanolamide
   H2O + 1-Oleoylglycerophosphoethanolamine (Delta 9) -> phosphatidate-LD-TAG pool + Oleoyl Ethanolamide  (extracellular)
   Genes: PLD1 or PLD2
   Evidence: PMID 19126434

84. Formation of Linoleoyl Ethanolamide
   H2O + 1-Linoleoylglycerophosphoethanolamine (Delta 9,12) -> phosphatidate-LD-TAG pool + Linoleoyl Ethanolamide  (extracellular)
   Genes: PLD1 or PLD2
   Evidence: PMID 19126434

85. Formation of Pentadecanoyl Thanolamide (C15:0)
   H2O + 1-Pentadecanoylglycerophosphoethanolamine (C15:0 Pe) -> phosphatidate-LD-TAG pool + Pentadecanoyl Thanolamide (C15:0)  (extracellular)
   Genes: PLD1 or PLD2
   Evidence: PMID 19126434

86. Formation of Palmitoylethanolamide
   H2O + 1-Palmitoylglycerophosphoethanolamine -> phosphatidate-LD-TAG pool + Palmitoylethanolamide  (extracellular)
   Genes: PLD1 or PLD2
   Evidence: PMID 19126434

87. Formation of Stearoyl Ethanolamide
   H2O + 1-Stearoylglycerophosphoethanolamine -> phosphatidate-LD-TAG pool + Stearoyl Ethanolamide  (extracellular)
   Genes: PLD1 or PLD2
   Evidence: PMID 19126434

88. Formation of C14:0-Ethanolamide
   H2O + 1-Didecanoylglycerophosphoethanolamine (C12:0 Pe) -> phosphatidate-LD-TAG pool + C14:0-Ethanolamide, Tetradecanoyl Ethanolamide  (extracellular)
   Genes: PLD1 or PLD2
   Evidence: PMID 19126434

89. Formation of C13:0-Ethanolamide
   H2O + 1-Tridecanoylglycerophosphoethanolamine (C13:0 Pe) -> phosphatidate-LD-TAG pool + Tridecanoyl Thanolamide (C13:0)  (extracellular)
   Genes: PLD1 or PLD2
   Evidence: PMID 19126434

90. HMR_7611, EC 3.1.1.47
   2-acetyl-1-alkyl-sn-glycero-3-phosphocholine + H2O -> 1-organyl-2-lyso-sn-glycero-3-phosphocholine + acetate + H+  (cytosol)
   Genes: PAFAH1B1 or PAFAH1B3 or PAFAH2 or PAFAH1B2

91. HMR_7613, EC 2.3.1.67
   1-organyl-2-lyso-sn-glycero-3-phosphocholine + acetyl-CoA -> 2-acetyl-1-alkyl-sn-glycero-3-phosphocholine + CoA  (cytosol)
   Genes: LPCAT1

92. HMR_8518, EC 3.1.1.47
   2-acetyl-1-alkyl-sn-glycero-3-phosphocholine + H2O -> 1-alkyl-2-lysoglycerol-3-phosphocholine + acetate + H+  (cytosol)
   Genes: PAFAH1B1 or PAFAH1B3 or PAFAH2 or PAFAH1B2

93. HMR_8521
   1-alkyl-2-lysoglycerol-3-phosphocholine + acetyl-CoA -> 2-acetyl-1-alkyl-sn-glycero-3-phosphocholine + CoA  (cytosol)
   Genes: LPCAT1 or LPCAT4

Subsystem: Glycerophospholipid metabolism